One subsystem of AGORA 1.03 Prevotella bryantii C21a, a genome-scale metabolic model of Prevotella bryantii C21a: 12 reactions and 11 genes.

- acetate + ATP <-> Acetyl phosphate + ADP in the cytosol. acetate kinase (EC 2.7.2.1, 2.7.2.15), encoded by g.208709.CDS.1817.
- Acetyl-CoA + phosphate <-> Acetyl phosphate + CoA in the cytosol. phosphotransacetylase (EC 2.3.1.8), encoded by g.208709.CDS.1603.
- butanol + NAD+ <-> Butanal + H+ + NADH in the cytosol. alcohol dehydrogenase (butanol) (EC 1.1.1, 1.1.1.-), encoded by unknown gene and g.208709.CDS.932.
- 2 Ferricytochrome c + (R)-lactate -> 2 Ferrocytochrome C + 2 H+ + pyruvate in the cytosol. D-Lactate dehydrogenase irreversible, encoded by g.208709.CDS.647.
- (R)-lactate + NAD+ <-> H+ + NADH + pyruvate in the cytosol. D-Lactate Dehydrogenase (EC 1.1.1.28), encoded by g.208709.CDS.647 or g.208709.CDS.647.
- CoA + pyruvate -> Acetyl-CoA + Formate in the cytosol. pyruvate formate lyase (EC 2.3.1.54), encoded by g.208709.CDS.77 or g.208709.CDS.737.
- Acetyl-CoA + CO2 + Reduced ferredoxin <-> CoA + Oxidized ferredoxin + H+ + pyruvate in the cytosol. Pyruvate-flavodoxin oxidoreductase (EC 1.2.7.-), encoded by g.208709.CDS.1438.
- (S)-lactate -> acetaldehyde + Formate in the cytosol. S lactate acetaldehyde lyase formate forming, irreversible, encoded by g.208709.CDS.1876.
- glycolaldehyde + H+ + NADH <-> 1,2-Ethanediol + NAD+ in the cytosol. Lactaldehyde reductase (glycolaldehyde), encoded by g.208709.CDS.1640.
- (R)-lactate + Ubiquinone-8 -> pyruvate + Ubiquinol-8 in the cytosol. D-lactate dehydrogenase, encoded by g.208709.CDS.647.
- (S)-malate(2-) + NADP+ -> CO2 + NADPH + pyruvate in the cytosol. Malic Enzyme (NADP) (EC 1.1.1.40), encoded by g.208709.CDS.690.
- Dihydroxyacetone phosphate -> methylglyoxal + phosphate in the cytosol. Methylglyoxal Synthase (EC 4.2.3.3), encoded by g.208709.CDS.2163.

Subsystem: Pyruvate metabolism